1720194.0 (lanl/friendlyNets): Streptomycin biosynthesis
Organism: Clostridium sp. AT4
5 reactions and 7 genes.
The model file names no subsystems; reactions are grouped by the subsystem or pathway that their identifiers have in BiGG, VMH, KEGG or MetaCyc, so a group may be only a fragment of its pathway.

1. dTTP:alpha-D-glucose-1-phosphate thymidylyltransferase, EC 2.7.7.24
   Glucose-1-phosphate + TTP → PPi + dTDPglucose  (cytosol)
   Genes: WP_066545827.1

2. dTDPglucose 4,6-hydro-lyase, EC 4.2.1.46
   dTDPglucose → H2O + dTDP-4-oxo-6-deoxy-D-glucose  (cytosol)
   Genes: WP_066545829.1

3. dTDP-4-dehydro-6-deoxy-D-glucose 3,5-epimerase, EC 5.1.3.13
   dTDP-4-oxo-6-deoxy-D-glucose ⇌ dTDP-4-oxo-L-rhamnose  (cytosol)
   Genes: WP_066545911.1

4. dTDP-6-deoxy-L-mannose:NADP+ 4-oxidoreductase, EC 1.1.1.133
   dTDP-rhamnose + NADP ⇌ NADPH + H+ + dTDP-4-oxo-L-rhamnose  (cytosol)
   Genes: WP_066545836.1 or WP_066547197.1

5. ATP:D-glucose 6-phosphotransferase, EC 2.7.1.1, 2.7.1.2
   ATP + D-Glucose → ADP + H+ + D-glucose-6-phosphate  (cytosol)
   Genes: WP_066546692.1 or WP_066550565.1